# Cardiolipin Biosynthesis CL(18:2(9Z,12Z)/16:1(9Z)/20:4(5Z,8Z,11Z,14Z)/16:1(9Z)) (SMP0071194, PW072210)

Organism: Mus musculus
Category: Metabolic

## Summary
Cardiolipin (CL) is an important component of the inner mitochondrial membrane where it constitutes about 20% of the total lipid composition. It is essential for the optimal function of numerous enzymes that are involved in mitochondrial energy metabolism (Wikipedia). Cardiolipin biosynthesis occurs mainly in the mitochondria, but there also exists an alternative synthesis route for CDP-diacylglycerol that takes place in the endoplasmic reticulum. This second route may supplement this pathway. All membrane-localized enzymes are coloured dark green in the image. First, dihydroxyacetone phosphate (or glycerone phosphate) from glycolysis is used by the cytosolic enzyme glycerol-3-phosphate dehydrogenase [NAD(+)] to synthesize sn-glycerol 3-phosphate. Second, the mitochondrial outer membrane enzyme glycerol-3-phosphate acyltransferase esterifies an acyl-group to the sn-1 position of sn-glycerol 3-phosphate to form 1-acyl-sn-glycerol 3-phosphate (lysophosphatidic acid or LPA). Third, the enzyme 1-acyl-sn-glycerol-3-phosphate acyltransferase converts LPA into phosphatidic acid (PA or 1,2-diacyl-sn-glycerol 3-phosphate) by esterifying an acyl-group to the sn-2 position of the glycerol backbone. PA is then transferred to the inner mitochondrial membrane to continue cardiolipin synthesis. Fourth, magnesium-dependent phosphatidate cytidylyltransferase catalyzes the conversion of PA into CDP-diacylglycerol. Fifth, CDP-diacylglycerol--glycerol-3-phosphate 3-phosphatidyltransferase synthesizes phosphatidylglycerophosphate (PGP). Sixth, phosphatidylglycerophosphatase and protein-tyrosine phosphatase dephosphorylates PGP to form phosphatidylglycerol (PG). Last, cardiolipin synthase catalyzes the synthesis of cardiolipin by transferring a phosphatidyl group from a second CDP-diacylglycerol to PG. It requires a divalent metal cation cofactor.

## Steps
1. NADH + Dihydroxyacetone phosphate + Hydrogen Ion => NAD + Glycerol 3-phosphate; catalyst: Glycerol-3-phosphate dehydrogenase [NAD(+)], cytoplasmic (Gpd1)
2. Linoleoyl-CoA + Glycerol 3-phosphate => Coenzyme A + LPA(18:2(9Z,12Z)/0:0); catalyst: Glycerol-3-phosphate acyltransferase 1, mitochondrial (Gpam)
3. LPA(18:2(9Z,12Z)/0:0) + Palmitoleyl-CoA => Coenzyme A + PA(18:2(9Z,12Z)/16:1(9Z)); catalyst: 1-acyl-sn-glycerol-3-phosphate acyltransferase epsilon (Agpat5)
4. Transport: PA(18:2(9Z,12Z)/16:1(9Z)) [Mitochondrial Outer Membrane] => PA(18:2(9Z,12Z)/16:1(9Z)) [Mitochondrial Inner Membrane]
5. Cytidine triphosphate + PA(18:2(9Z,12Z)/16:1(9Z)) => CDP-DG(18:2(9Z,12Z)/16:1(9Z)) + Pyrophosphate; catalyst: Phosphatidate cytidylyltransferase 2 (Cds2); EC 2.7.7.41
6. CDP-DG(18:2(9Z,12Z)/16:1(9Z)) + Glycerol 3-phosphate => Cytidine monophosphate + PGP(18:2(9Z,12Z)/16:1(9Z)); catalyst: CDP-diacylglycerol--glycerol-3-phosphate 3-phosphatidyltransferase, mitochondrial (Pgs1); EC 2.7.8.5
7. Water + PGP(18:2(9Z,12Z)/16:1(9Z)) => PG(18:2(9Z,12Z)/16:1(9Z)) + Phosphate; catalyst: Phosphatidylglycerophosphatase and protein-tyrosine phosphatase 1 (Ptpmt1)
8. PG(18:2(9Z,12Z)/16:1(9Z)) + CDP-DG(20:4(5Z,8Z,11Z,14Z)/16:1(9Z)) => Cytidine monophosphate + CL(18:2(9Z,12Z)/16:1(9Z)/20:4(5Z,8Z,11Z,14Z)/16:1(9Z)); catalyst: Cardiolipin synthase (CMP-forming) (Crls1)

## Linked pathways
Glycolysis via Dihydroxyacetone phosphate

## Proteins
Glycerol-3-phosphate acyltransferase 1, mitochondrial (Gpam, Q61586); Phosphatidylglycerophosphatase and protein-tyrosine phosphatase 1 (Ptpmt1, Q66GT5); CDP-diacylglycerol--glycerol-3-phosphate 3-phosphatidyltransferase, mitochondrial (Pgs1, Q8BHF7); Phosphatidate cytidylyltransferase 2 (Cds2, Q99L43); 1-acyl-sn-glycerol-3-phosphate acyltransferase epsilon (Agpat5, Q9D1E8); Cardiolipin synthase (CMP-forming) (Crls1, Q80ZM8); Glycerol-3-phosphate dehydrogenase [NAD(+)], cytoplasmic (Gpd1, P13707)

## Metabolites
CDP-DG(18:2(9Z,12Z)/16:1(9Z)); CDP-DG(20:4(5Z,8Z,11Z,14Z)/16:1(9Z)); CL(18:2(9Z,12Z)/16:1(9Z)/20:4(5Z,8Z,11Z,14Z)/16:1(9Z)); Coenzyme A; Cytidine monophosphate; Cytidine triphosphate; Dihydroxyacetone phosphate; Glycerol 3-phosphate; Hydrogen Ion; LPA(18:2(9Z,12Z)/0:0); Linoleoyl-CoA; NAD; NADH; PA(18:2(9Z,12Z)/16:1(9Z)); PG(18:2(9Z,12Z)/16:1(9Z)); PGP(18:2(9Z,12Z)/16:1(9Z)); Palmitoleyl-CoA; Phosphate; Pyrophosphate; Water